Arginine and Proline Metabolism in an organism or community that the file does not name
Subsystem of target_model_Cluster23_nrps_t1pks_lantipeptide (kaist-sbml/gem), a genome-scale metabolic model of an organism or community that the file does not name. It holds 35 reactions and 62 genes.

1. L-4-hydroxyglutamate semialdehyde dehydrogenase, EC 1.2.1, 1.2.1.88
   L-4-Hydroxyglutamate semialdehyde + NAD+ + H2O -> NADH + L-erythro-4-Hydroxyglutamate + 2 H+  (cytoplasm)
   Genes: XNR_RS06495 or XNR_RS01790

2. L-erythro-4-Hydroxyglutamate:2-oxoglutarate aminotransferase, EC 2.6.1.23
   L-erythro-4-Hydroxyglutamate + 2-Oxoglutarate -> 4-Hydroxy-2-oxoglutarate + L-Glutamate  (cytoplasm)
   Genes: XNR_RS15825 or XNR_RS12465 or XNR_RS18340 or XNR_RS20115

3. 2-dehydro-3-deoxy-phosphogluconate aldolase, EC 4.1.3.16, 4.1.3.42
   4-Hydroxy-2-oxoglutarate <-> Glyoxylate + Pyruvate  (cytoplasm)
   Genes: SCO0852 or XNR_RS22710 or SCO3495

4. N-acetylglutamate synthase, EC 2.3.1.1
   L-Glutamate + Acetyl-CoA -> H+ + N-Acetyl-L-glutamate + CoA  (cytoplasm)
   Genes: XNR_RS26100

5. acetylglutamate kinase, EC 2.7.2.8
   ATP + N-Acetyl-L-glutamate -> N-Acetyl-L-glutamyl 5-phosphate + ADP  (cytoplasm)
   Genes: XNR_RS26105

6. N-acetyl-g-glutamyl-phosphate reductase, EC 1.2.1.38
   NADP+ + Phosphate + N-Acetyl-L-glutamate 5-semialdehyde <-> H+ + NADPH + N-Acetyl-L-glutamyl 5-phosphate  (cytoplasm)
   Genes: XNR_RS26095

7. ornithine transacetylase, EC 2.3.1.35
   N2-Acetyl-L-ornithine + L-Glutamate <-> Ornithine + N-Acetyl-L-glutamate  (cytoplasm)
   Genes: XNR_RS26100

8. ornithine carbamoyltransferase (irreversible)
   Ornithine + Carbamoyl phosphate -> H+ + Phosphate + L-Citrulline  (cytoplasm)
   Genes: XNR_RS04025

9. argininosuccinate synthase, EC 6.3.4.5
   ATP + L-Citrulline + L-Aspartate -> N(omega)-(L-Arginino)succinate + AMP + H+ + Diphosphate  (cytoplasm)
   Genes: XNR_RS07510

10. argininosuccinate lyase, EC 4.3.2.1
   N(omega)-(L-Arginino)succinate <-> Fumarate + L-Arginine  (cytoplasm)
   Genes: XNR_RS26150

11. Arginine Deiminase
   H2O + L-Arginine -> Ammonium + L-Citrulline  (cytoplasm)
   Genes: XNR_RS03950 or XNR_RS04030

12. Ornithine Decarboxylase, EC 4.1.1.17
   H+ + Ornithine -> Putrescine + CO2  (cytoplasm)
   Genes: SCO6035

13. Putrescine Transaminase, EC 2.6.1.29, 2.6.1.82
   Putrescine + 2-Oxoglutarate -> 4-Aminobutanal + L-Glutamate  (cytoplasm)
   Genes: XNR_RS12475 or XNR_RS05280 or XNR_RS01295 or XNR_RS13715 or XNR_RS19335 or XNR_RS05805 or XNR_RS24570 or XNR_RS05895 or XNR_RS26110

14. Aminobutyraldehyde dehydrogenase, EC 1.2.1.-, 1.2.1.19, 1.2.1.3
   NAD+ + 4-Aminobutanal + H2O -> NADH + 2 H+ + 4-Aminobutanoate  (cytoplasm)
   Genes: XNR_RS19230 or XNR_RS05885 or XNR_RS07370 or XNR_RS05850 or XNR_RS01790 or XNR_RS16955 or XNR_RS25875 or XNR_RS19845 or XNR_RS23090 or XNR_RS00745 or XNR_RS18910 or XNR_RS20990 or XNR_RS01500 or XNR_RS05790

15. 4-aminobutyrate transaminase, EC 2.6.1.19
   4-Aminobutanoate + 2-Oxoglutarate -> L-Glutamate + Succinic semialdehyde  (cytoplasm)
   Genes: XNR_RS12475 or XNR_RS05280 or XNR_RS01295 or XNR_RS13715 or XNR_RS19335 or XNR_RS05805 or XNR_RS05895 or XNR_RS26110

16. acetylornithine transaminase, EC 2.6.1.11
   N2-Acetyl-L-ornithine + 2-Oxoglutarate <-> L-Glutamate + N-Acetyl-L-glutamate 5-semialdehyde  (cytoplasm)
   Genes: XNR_RS05280 or XNR_RS01295 or XNR_RS19335 or XNR_RS05805 or XNR_RS24570 or XNR_RS17625 or XNR_RS05895 or XNR_RS26110

17. glutamate 5-kinase, EC 2.7.2.11
   ATP + L-Glutamate -> ADP + L-Glutamate 5-phosphate  (cytoplasm)
   Genes: XNR_RS21545

18. glutamate-5-semialdehyde dehydrogenase, EC 1.2.1.41
   H+ + NADPH + L-Glutamate 5-phosphate -> L-Glutamate 5-semialdehyde + NADP+ + Phosphate  (cytoplasm)
   Genes: XNR_RS21555

19. L-glutamate 5-semialdehyde dehydratase (spontaneous)
   L-Glutamate 5-semialdehyde -> H+ + H2O + 1-Pyrroline-5-carboxylate  (cytoplasm)
   Genes: none (spontaneous)

20. 1-pyrroline-5-carboxylate dehydrogenase, EC 1.2.1.88, 1.5.1.12
   1-Pyrroline-5-carboxylate + NAD+ + 2 H2O -> NADH + L-Glutamate + H+  (cytoplasm)
   Genes: XNR_RS06495 or XNR_RS01790

21. pyrroline-5-carboxylate reductase, EC 1.5.1.2
   1-Pyrroline-5-carboxylate + NADPH + 2 H+ -> L-Proline + NADP+  (cytoplasm)
   Genes: XNR_RS09255 or XNR_RS17415

22. L-Glutamate 5-semialdehyde:NAD+ oxidoreductase, EC 1.2.1.88, 1.5.1.12
   L-Glutamate 5-semialdehyde + NAD+ + H2O -> NADH + L-Glutamate + 2 H+  (cytoplasm)
   Genes: XNR_RS06495 or XNR_RS01790

23. succinate-semialdehyde dehydrogenase (NADP), EC 1.2.1.16, 1.2.1.79
   NADP+ + H2O + Succinic semialdehyde -> Succinate + 2 H+ + NADPH  (cytoplasm)
   Genes: XNR_RS19230 or XNR_RS05885 or XNR_RS07370 or XNR_RS05850 or XNR_RS01790 or XNR_RS16955 or XNR_RS25875 or XNR_RS19845 or XNR_RS23090 or XNR_RS00745 or XNR_RS18910 or XNR_RS20990 or XNR_RS01500 or XNR_RS05790 or XNR_RS19230 or XNR_RS05885 or XNR_RS07370 or XNR_RS05850 or XNR_RS01790 or XNR_RS16955 or XNR_RS25875 or XNR_RS19845 or XNR_RS23090 or XNR_RS00745 or XNR_RS18910 or XNR_RS20990 or XNR_RS01500 or XNR_RS05790

24. ornithine transaminase, EC 2.6.1.13
   2-Oxoglutarate + Ornithine -> L-Glutamate 5-semialdehyde + L-Glutamate  (cytoplasm)
   Genes: XNR_RS12475 or XNR_RS05280 or XNR_RS01295 or XNR_RS13715 or XNR_RS19335 or XNR_RS05805 or XNR_RS24570 or XNR_RS05895 or XNR_RS26110

25. adenosylmethionine decarboxylase, EC 4.1.1.50
   H+ + S-Adenosyl-L-methionine -> S-Adenosylmethioninamine + CO2  (cytoplasm)

26. aminopropylcadaverine synthase, EC 2.5.1, 2.5.1.16
   1,5-Diaminopentane + S-Adenosylmethioninamine -> N-3-aminopropyl-1,5-diaminopentane + H+ + 5-Methylthioadenosine  (cytoplasm)
   Genes: XNR_RS15840

27. methylthioadenosine nucleosidase, EC 3.2.2.16, 3.2.2.9
   5-Methylthioadenosine + H2O -> 5-Methylthio-D-ribose + Adenine  (cytoplasm)
   Genes: SCO5431

28. agmatine deiminase
   H2O + Agmatine -> N-Carbamoylputrescine + Ammonium  (cytoplasm)
   Genes: XNR_RS06450

29. N-carbamoylputrescine amidase
   2 H+ + N-Carbamoylputrescine + H2O -> Ammonium + Putrescine + CO2  (cytoplasm)
   Genes: XNR_RS02410

30. agmatinase, EC 3.5.3.11
   Agmatine + H2O -> Urea + Putrescine  (cytoplasm)
   Genes: XNR_RS20905

31. urease, EC 3.5.1.5
   2 H+ + H2O + Urea -> 2 Ammonium + CO2  (cytoplasm)
   Genes: (XNR_RS27630 and XNR_RS06455 and XNR_RS22075 and XNR_RS27625 and XNR_RS27620 and XNR_RS22085) or (XNR_RS06460 and XNR_RS27630 and XNR_RS06455 and XNR_RS22075)

32. aminopeptidase (pro-gly)
   L-Prolinylglycine + H2O -> L-Proline + Glycine  (cytoplasm)
   Genes: XNR_RS21305 or XNR_RS24085 or XNR_RS21330 or XNR_RS21305 or XNR_RS24085 or XNR_RS21330

33. carbamoyl-phosphate synthase (glutamine-hydrolysing), EC 6.3.5.5
   2 ATP + Bicarbonate + H2O + L-Glutamine -> 2 ADP + Phosphate + Carbamoyl phosphate + 2 H+ + L-Glutamate  (cytoplasm)
   Genes: XNR_RS26610 and XNR_RS26605

34. L-hydroxyproline reductase (NADP), EC 1.5.1.12, 1.5.1.2
   NADPH + L-1-Pyrroline-3-hydroxy-5-carboxylate + 2 H+ -> trans-4-Hydroxy-L-proline + NADP+  (cytoplasm)
   Genes: XNR_RS09255 or XNR_RS17415

35. L-1-pyrroline-3-hydroxy-5-carboxylate dehydrogenase, EC 1.2.1.88, 1.5.1, 1.5.1.12
   L-1-Pyrroline-3-hydroxy-5-carboxylate + NAD+ + 2 H2O -> NADH + L-erythro-4-Hydroxyglutamate + H+  (cytoplasm)
   Genes: XNR_RS06495 or XNR_RS01790

Genes: XNR_RS06495, XNR_RS01790, XNR_RS12475, XNR_RS05280, XNR_RS01295, XNR_RS13715, XNR_RS19335, XNR_RS05805, XNR_RS05895, XNR_RS26110, XNR_RS19230, XNR_RS05885, XNR_RS07370, XNR_RS05850, XNR_RS16955, XNR_RS25875, XNR_RS19845, XNR_RS23090, XNR_RS00745, XNR_RS18910, XNR_RS20990, XNR_RS01500, XNR_RS05790, XNR_RS26105, XNR_RS26100, XNR_RS24570, XNR_RS17625, XNR_RS06450, XNR_RS20905, XNR_RS26095, XNR_RS21305, XNR_RS24085, XNR_RS21330, XNR_RS15840, XNR_RS03950, XNR_RS04030, XNR_RS26150, XNR_RS07510, XNR_RS26610, XNR_RS26605, XNR_RS02410, SCO0852, XNR_RS22710, SCO3495, XNR_RS15825, XNR_RS12465, XNR_RS18340, XNR_RS20115, XNR_RS21555, XNR_RS21545, XNR_RS09255, XNR_RS17415, SCO5431, XNR_RS04025, SCO6035, XNR_RS27630, XNR_RS06455, XNR_RS22075, XNR_RS27625, XNR_RS27620, XNR_RS22085, XNR_RS06460